28127.0 (lanl/friendlyNets): Peptidoglycan biosynthesis
Organism: Hoylesella buccalis
6 reactions and 5 genes.
The model file names no subsystems; reactions are grouped by the subsystem or pathway that their identifiers have in BiGG, VMH, KEGG or MetaCyc, so a group may be only a fragment of its pathway.

reaction | equation | compartment | EC | gene rule | PMID
rxn03141_c0: UDP-N-acetylmuramoyl-L-alanyl-D-glutamyl-L-lysine:alanyl-D-alanine | Ala-Ala + UDP-N-acetylmuramoyl-L-alanyl-gamma-D-glutamyl-L-lysine + ATP => ADP + Phosphate + H+ + UDPMurAc(oyl-L-Ala-D-gamma-Glu-L-Lys-D-Ala-D-Ala) | cytosol | 6.3.2.10 | UEA61873.1 or UEA62799.1 | -
rxn03903_c0: UDPMurAc(oyl-L-Ala-D-gamma-Glu-L-Lys-D-Ala-D-Ala):undecaprenyl-phosphate phospho-N-acetylmuramoyl-pentapeptide-transferase | Undecaprenylphosphate + UDPMurAc(oyl-L-Ala-D-gamma-Glu-L-Lys-D-Ala-D-Ala) <=> MurAc(oyl-L-Ala-D-gamma-Glu-L-Lys-D-Ala-D-Ala)-diphospho- undecaprenol + UMP | cytosol | 2.7.8.13 | UEA61846.1 | -
rxn03904_c0: UDP-N-acetylmuramoyl-L-alanyl-gamma-D-glutamyl-meso-2,6-diaminopimeloyl-D-alanyl-D-alanine:undecaprenyl-phosphate phospho-N-acetylmuramoyl-pentapeptide-transferase | UDP-N-acetylmuramoyl-L-alanyl-D-glutamyl-6-carboxy-L-lysyl-D-alanyl- D-alanine + Undecaprenylphosphate <=> UMP + Undecaprenyl-diphospho-N-acetylmuramoyl-L-alanyl-D-glutamyl-meso-2-6-diaminopimeloyl-D-alanyl-D-alanine | cytosol | 2.7.8.13 | UEA61846.1 | -
rxn03408_c0: UDP-N-acetyl-D-glucosamine:undecaprenyl-diphospho-N-acetylmuramoyl-L-alanyl-gamma-D-glutamyl-meso-2,6-diaminopimeloyl-D-alanyl-D-alanine 4-beta-N-acetylglucosaminlytransferase | UDP-N-acetylglucosamine + Undecaprenyl-diphospho-N-acetylmuramoyl-L-alanyl-D-glutamyl-meso-2-6-diaminopimeloyl-D-alanyl-D-alanine <=> UDP + Undecaprenyl-diphospho-N-acetylmuramoyl--N-acetylglucosamine-L-ala-D-glu-meso-2-6-diaminopimeloyl-D-ala-D-ala | cytosol | 2.4.1.227 | UEA61843.1 | -
rxn03933_c0: UDP-N-acetyl-D-glucosamine:N-acetyl-alpha-D-muramyl(oyl-L-Ala-gamma-D-Glu-L-Lys-D-Ala-D-Ala)-diphosphoundecaprenol 4-beta-N-acetylglucosaminlytransferase | UDP-N-acetylglucosamine + MurAc(oyl-L-Ala-D-gamma-Glu-L-Lys-D-Ala-D-Ala)-diphospho- undecaprenol <=> Undecaprenyl-diphospho-N-acetylmuramoyl-(N-acetylglucosamine)-L-alanyl-gamma-D-glutamyl-L-lysyl-D-alanyl-D-alanine + UDP | cytosol | 2.4.1.227 | UEA61843.1 | -
rxn03901_c0: Undecaprenyl-diphosphate phosphohydrolase | H2O + Bactoprenyl diphosphate => Phosphate + 2 H+ + Undecaprenylphosphate | cytosol | 3.6.1.27 | UEA62373.1 | -

Genes: UEA61843.1, UEA61846.1, UEA61873.1, UEA62799.1, UEA62373.1